One subsystem of blankName (saracardoso/Metabolic_Models), a genome-scale metabolic model of Homo sapiens: 21 reactions and 45 genes.

1. MAR00153, EC 6.2.1.17, 6.2.1.1, 3.1.2.2
   ATP + CoA + propanoate → AMP + PPi + propanoyl-CoA  (cytosol)
   Genes: ACSS3 or ACSS2 or ACSS1
   Evidence: PMID 11013297, 11013297, 10843999, 11150295, 1924964, 2009071, 7341659
   Rhea 20374, 20373; KEGG R00925; MetaNetX MNXR106753, MNXR95222 Closed in the default model.

2. MAR04331, EC 6.2.1.17, 6.2.1.1
   AMP + H+ + propanoyl-CoA → CoA + propinol adenylate  (cytosol)
   Genes: ACSS3 or ACSS2 or ACSS1
   Evidence: PMID 10843999, 1924964, 2009071, 2884217, 7341659
   KEGG R00926; MetaNetX MNXR105315, MNXR106754 Closed in the default model.

3. MAR08078
   H2O + OAA + propanoyl-CoA → 2-methylcitrate + CoA + H+  (cytosol)
   Rhea 57493, 57492; KEGG R00931; MetaNetX MNXR101417

4. MAR03800, EC 1.2.7.2
   2-oxobutyrate + CoA + NAD+ → CO2 + NADH + propanoyl-CoA  (mitochondria)
   Genes: BCKDHB and DLD and DBT and BCKDHA
   Evidence: PMID 2649080, 283398, 3718468, 9381974
   MetaNetX MNXR102133

5. MAR03212, EC 1.3.99.3
   FAD + propanoyl-CoA → acrylyl-CoA + FADH2  (mitochondria)
   Genes: ACAD10 or ACADM or ACADS or ACAD8 or ACAD9 or ACADSB or ACAD11
   KEGG R00924; MetaNetX MNXR103101 Closed in the default model.

6. MAR03797, EC 6.2.1.17
   AMP + PPi + propanoyl-CoA → ATP + CoA + propanoate  (mitochondria)
   Genes: ACSS3 or ACSS2 or ACSS1
   Evidence: PMID 10843999, 11150295, 1924964, 2009071, 7341659
   Rhea 20376, 20373; KEGG R00925; MetaNetX MNXR106753, MNXR95222 Closed in the default model.

7. MAR04460, EC 6.2.1.1, 6.2.1.17
   ATP + H+ + propanoate → PPi + propinol adenylate  (mitochondria)
   Genes: ACSS3 or ACSS2 or ACSS1
   Evidence: PMID 10843999, 1924964, 2009071, 2884217, 7341659
   KEGG R01354; MetaNetX MNXR105322, MNXR106947 Closed in the default model.

8. Formation of 2-Methyl-3-Oxo-Valeryl Coa, EC 2.3.1.9
   2 propanoyl-CoA ⇌ CoA + 2-Methyl-3-Oxo-Valeryl Coenzyme A  (mitochondria)
   Genes: ACAT1

9. Formation of 2-Methyl-3-Oxo-Valerate
   H2O + 2-Methyl-3-Oxo-Valeryl Coenzyme A → CoA + H+ + 2-Methyl-3-Oxo-Valerate  (mitochondria)

10. MAR04105, EC 4.1.1.9
   H+ + malonyl-CoA → acetyl-CoA + CO2  (cytosol)
   Genes: MLYCD
   Evidence: PMID 101148, 10455107, 15003260, 4180063, 4731972, 5578610, 9869665
   Rhea 18782, 18781; KEGG R00233; MetaNetX MNXR101412

11. MAR04106, EC 4.1.1.9
   H+ + malonyl-CoA → acetyl-CoA + CO2  (mitochondria)
   Genes: MLYCD
   Evidence: PMID 101148, 10455107, 15003260, 4180063, 4731972, 5578610, 9869665
   Rhea 18782, 18781; KEGG R00233; MetaNetX MNXR101412

12. MAR04107, EC 4.1.1.9
   H+ + malonyl-CoA → acetyl-CoA + CO2  (peroxisome)
   Genes: MLYCD
   Evidence: PMID 101148, 10455107, 15003260, 4180063, 4731972, 5578610, 9869665
   Rhea 18782, 18781; KEGG R00233; MetaNetX MNXR101412

13. MAR04459, EC 6.2.1.1, 6.2.1.17
   ATP + H+ + propanoate → PPi + propinol adenylate  (cytosol)
   Genes: ACSS3 or ACSS2 or ACSS1
   Evidence: PMID 10843999, 1924964, 2009071, 2884217, 7341659
   KEGG R01354; MetaNetX MNXR105322, MNXR106947 Closed in the default model.

14. MAR04464, EC 4.1.1.4
   acetoacetate + H+ → acetone + CO2  (mitochondria)
   Evidence: PMID 4076528, 4624981, 963888
   Rhea 19730, 19729; KEGG R01366; MetaNetX MNXR95442 Closed in the default model.

15. MAR04741, EC 3.1.2.4
   3-hydroxypropionyl-CoA + H2O → CoA + H+ + hydracrylate  (mitochondria)
   Genes: HIBCH
   Evidence: PMID 10989434, 8188708, 8824301
   KEGG R03158; MetaNetX MNXR94900

16. MAR04497, EC 1.1.1.59
   hydracrylate + NAD+ → 3-oxopropanoate + H+ + NADH  (mitochondria)
   Genes: DHCR24
   Evidence: PMID 13672942
   KEGG R01608; MetaNetX MNXR94902

17. MAR04282, EC 1.2.1.18, 1.2.1.27
   3-oxopropanoate + CoA + NAD+ → acetyl-CoA + CO2 + NADH  (mitochondria)
   Genes: ALDH6A1
   Evidence: PMID 10989432, 1527093, 2768248, 4285894
   Rhea 22993, 22992; KEGG R00705; MetaNetX MNXR101665

18. MAR09803
   2 H+ + malonyl-CoA + NADPH ⇌ H2O + NADP+ + 3-oxopropionyl-CoA  (mitochondria)
   KEGG R00744; MetaNetX MNXR102146

19. MAR09804, EC 1.1.1.-
   3-hydroxypropionyl-CoA + NADP+ ⇌ H+ + NADPH + 3-oxopropionyl-CoA  (mitochondria)
   Genes: HSD17B14 or HSD3B7 or DHRS2 or HTATIP2 or RDH10 or MDH1B or RDH12 or CBR4 or CTBP1 or RDH13 or BDH2 or HSD11B1L or SDR9C7 or SDR16C5 or HSD11B2 or SDR42E2 or SDR42E1 or WWOX or AKR1C1 or ADH5 or AKR1B10 or HSD17B11 or AKR1C4 or HSD17B8 or AKR1B15 or RDH14
   KEGG R04919; MetaNetX MNXR100685

20. Acetate Coenzyme A Ligase (ADP-Forming), EC 6.2.1.13
   ATP + CoA + propanoate → ADP + Pi + propanoyl-CoA  (cytosol)
   Genes: ACSS2
   Evidence: PMID 10843999
   Rhea 29844, 29843; MetaNetX MNXR95221

21. Formation of 2-Methyl-3-Hydroxy-Valerate
   H+ + NADH + 2-Methyl-3-Oxo-Valerate ⇌ NAD+ + 2-Methyl-3-Hydroxy-Valerate  (cytosol)

Genes: ACSS3, ACSS2, ACSS1, ACAD10, ACADM, ACADS, ACAD8, ACAD9, ACADSB, ACAD11, BCKDHB, DLD, DBT, BCKDHA, MLYCD, ALDH6A1, DHCR24, HIBCH, HSD17B14, HSD3B7, DHRS2, HTATIP2, RDH10, MDH1B, RDH12, CBR4, CTBP1, RDH13, BDH2, HSD11B1L, SDR9C7, SDR16C5, HSD11B2, SDR42E2, SDR42E1, WWOX, AKR1C1, ADH5, AKR1B10, HSD17B11, AKR1C4, HSD17B8, AKR1B15, RDH14, ACAT1

Subsystem: Propanoate metabolism